One subsystem of AGORA 1.03 Enterococcus hirae ATCC 9790, a genome-scale metabolic model of Enterococcus hirae ATCC 9790: 9 reactions and 7 genes.

- 5-amino-1-(5-phospho-D-ribosyl)imidazole-4-carboxylate + H+ => 5-amino-1-(5-phospho-D-ribosyl)imidazole + CO2 in the cytosol. 5aizc decarboxylase, encoded by (g.27747.CDS.2171 and g.27747.CDS.2454) or g.27747.CDS.2454 or g.27747.CDS.2171.
- H2O + IMP => Inosine + phosphate in the cytosol. 5-Nucleotidase (IMP) (EC 3.1.3.5, 3.1.3.99), no gene assigned.
- Inosine + phosphate <=> Hypoxanthine + alpha-D-Ribose 1-phosphate in the cytosol. Purine-Nucleoside Phosphorylase (Inosine) (EC 2.4.2.1, 2.4.2.15), encoded by g.27747.CDS.755 or g.27747.CDS.28.
- Deoxyinosine + phosphate <=> 2-Deoxy-D-ribose 1-phosphate + Hypoxanthine in the cytosol. Purine-Nucleoside Phosphorylase (Deoxyinosine) (EC 2.4.2.1, 2.4.2.4), encoded by g.27747.CDS.755 or g.27747.CDS.28.
- 2-deoxyadenosine + phosphate <=> 2-Deoxy-D-ribose 1-phosphate + Adenine in the cytosol. Purine-Nucleoside Phosphorylase (Deoxyadenosine) (EC 2.4.2.1), encoded by g.27747.CDS.755 or g.27747.CDS.28.
- Deoxyguanosine + phosphate <=> 2-Deoxy-D-ribose 1-phosphate + Guanine in the cytosol. Purine-Nucleoside Phosphorylase (Deoxyguanosine) (EC 2.4.2.1, 2.4.2.4), encoded by g.27747.CDS.28 or g.27747.CDS.755.
- Guanosine + phosphate <=> Guanine + alpha-D-Ribose 1-phosphate in the cytosol. Purine-Nucleoside Phosphorylase (Guanosine) (EC 2.4.2.1, 2.4.2.15), encoded by g.27747.CDS.28 or g.27747.CDS.755.
- H2O + Ureidoglycine <=> Ammonium + (-)-Ureidoglycolate in the cytosol. Ureidoglycine aminohydrolase, encoded by g.27747.CDS.542.
- 5-Phospho-alpha-D-ribose 1-diphosphate + Xanthine => Diphosphate + Xanthosine 5-phosphate in the cytosol. xanthine phosphoribosyltransferase (EC 2.4.2.22, 2.4.2.8), encoded by g.27747.CDS.1547 or g.27747.CDS.2466.

Genes: g.27747.CDS.2171, g.27747.CDS.2454, g.27747.CDS.755, g.27747.CDS.28, g.27747.CDS.542, g.27747.CDS.1547, g.27747.CDS.2466

Subsystem: Purine catabolism